Valine, leucine and isoleucine degradation in Ligilactobacillus salivarius
Subsystem of Lactobacillus salivarius strain AH4331 (Tjmoutinho/Lactobacillus), a genome-scale metabolic model of Ligilactobacillus salivarius. It holds 4 reactions and 2 genes.
The model file names no subsystems; reactions are grouped by the subsystem or pathway that their identifiers have in BiGG, VMH, KEGG or MetaCyc, so a group may be only a fragment of its pathway.

- NAD + 2-methyl-3-hydroxy-butyryl-CoA <-> NADH + H+ + 2-Methylacetoacetyl-CoA in the cytosol. (2S,3S)-3-hydroxy-2-methylbutanoyl-CoA:NAD+ oxidoreductase (EC 1.1.1.178, 1.1.1.35), encoded by 1624__SBML_DOTCSBML_DOT__peg_._83 or 1624__SBML_DOTCSBML_DOT__peg_._83.
- 2-Oxoglutarate + L-Isoleucine <-> L-Glutamate + 3MOP in the cytosol. L-Isoleucine:2-oxoglutarate aminotransferase (EC 2.6.1.42), encoded by 1624__SBML_DOTCSBML_DOT__peg_._1267.
- 2-Oxoglutarate + L-Valine <-> L-Glutamate + 3-Methyl-2-oxobutanoate in the cytosol. L-Valine:2-oxoglutarate aminotransferase (EC 2.6.1.42, 2.6.1.6), encoded by 1624__SBML_DOTCSBML_DOT__peg_._1267.
- 2-Oxoglutarate + L-Leucine <-> L-Glutamate + 4MOP in the cytosol. L-Leucine:2-oxoglutarate aminotransferase (EC 2.6.1.42, 2.6.1.6, 2.6.1.67), encoded by 1624__SBML_DOTCSBML_DOT__peg_._1267.